One subsystem of Phascolarctobacterium succinatutens YIT 12067 (petemeng/metagenomics-best-practices), a genome-scale metabolic model of Phascolarctobacterium succinatutens YIT 12067: 4 reactions and 3 genes.
The model file names no subsystems; reactions are grouped by the subsystem or pathway that their identifiers have in BiGG, VMH, KEGG or MetaCyc, so a group may be only a fragment of its pathway.

1. 3-deoxy-D-manno-octulosonic acid transferase, EC 2.4.99.13
   CMP-3-deoxy-D-manno-octulosonate + KDO-lipid IV(A) <=> CMP + H+ + KDO(2)-lipid IV(A)  (cytosol)
   Genes: 626939.3.peg.542
   MetaNetX MNXR3620

2. 3-deoxy-D-manno-octulosonic-acid 8-phosphate synthease, reversible, EC 2.5.1.55
   D-Arabinose 5-phosphate + H2O + Phosphoenolpyruvate <=> 3-Deoxy-D-manno-octulosonate 8-phosphate + phosphate  (cytosol)
   Genes: 626939.3.peg.544
   MetaNetX MNXR3176

3. sedoheptulose 7-phosphate isomerase (reversible), EC 5.3.1.-
   Sedoheptulose 7-phosphate <=> D-Glycero-D-manno-heptose 7-phosphate  (cytosol)
   Genes: 626939.3.peg.1123
   MetaNetX MNXR19002

4. dTDP-4-dehydrorhamnose reductase, reversible, EC 1.1.1.133
   dTDP-4-dehydro-6-deoxy-L-mannose(2-) + H+ + NADPH <=> dTDP-L-rhamnose + NADP+  (cytosol)
   MetaNetX MNXR69950

Subsystem: Lipopolysaccharide biosynthesis